C5-Branched dibasic acid metabolism - Francisella tularensis subsp. holarctica FTT_1
KEGG pathway ftc00660
Organism: Francisella tularensis subsp. holarctica FTT_1 (Prokaryotes > Bacteria > other Gammaproteobacteria > Francisella)
Derived from the reference map by orthology, which does not show that the pathway is active here.
Class: Metabolism > Carbohydrate metabolism

## Reactions
* (R)-2-Methylmalate <=> 2-Methylmaleate. (R)-2-Methylmalate <=> 2-Methylmaleate + H2O (R03896, EC 4.2.1.35). Catalysed by 3-isopropylmalate/(R)-2-methylmalate dehydratase large subunit: leuC (DA46_831); 3-isopropylmalate/(R)-2-methylmalate dehydratase small subunit: leuD (DA46_832).
* 2-Methylmaleate <=> D-erythro-3-Methylmalate. 2-Methylmaleate + H2O <=> D-erythro-3-Methylmalate (R03898, EC 4.2.1.35). Catalysed by 3-isopropylmalate/(R)-2-methylmalate dehydratase large subunit: leuC; 3-isopropylmalate/(R)-2-methylmalate dehydratase small subunit: leuD.
* Pyruvate => (S)-2-Acetolactate. (S)-2-Acetolactate + CO2 <=> 2 Pyruvate (R00226, EC 2.2.1.6). Catalysed by acetolactate synthase I/II/III large subunit: DA46_1893; acetolactate synthase I/III small subunit: DA46_1891.
* Itaconate <=> Itaconyl-CoA. ATP + Itaconate + CoA <=> ADP + Orthophosphate + Itaconyl-CoA (R02404, EC 6.2.1.5). Catalysed by succinyl-CoA synthetase alpha subunit: sucD (DA46_1195); succinyl-CoA synthetase beta subunit: sucC (DA46_1196).
